# Chlorocyclohexane and chlorobenzene degradation - Mycobacterium tuberculosis BT1
KEGG pathway mtut00361
Organism: Mycobacterium tuberculosis BT1 (Prokaryotes > Bacteria > Actinomycetota > Mycobacterium)
Genes are placed on KEGG's reference pathway by orthology. The organism may not use every step.
Class: Metabolism > Xenobiotics biodegradation and metabolism

Reactions:
  1,3,4,6-Tetrachloro-1,4-cyclohexadiene => 2,4,5-Trichloro-2,5-cyclohexadiene-1-ol. 1,3,4,6-Tetrachloro-1,4-cyclohexadiene + H2O <=> 2,4,5-Trichloro-2,5-cyclohexadiene-1-ol + Hydrochloric acid (R05369, EC 3.8.1.5). Catalysed by haloalkane dehalogenase: HKBT1_1922, HKBT1_2416, dhaA (HKBT1_2721).
  2,4,5-Trichloro-2,5-cyclohexadiene-1-ol => 2,5-Dichloro-2,5-cyclohexadiene-1,4-diol. 2,4,5-Trichloro-2,5-cyclohexadiene-1-ol + H2O <=> 2,5-Dichloro-2,5-cyclohexadiene-1,4-diol + Hydrochloric acid (R05370, EC 3.8.1.5). Catalysed by haloalkane dehalogenase: HKBT1_1922, HKBT1_2416, dhaA.
  2,5-Dichloro-carboxymethylenebut-2-en-4-olide => 2,5-Dichloro-4-oxohex-2-enedioate. 2,5-Dichloro-carboxymethylenebut-2-en-4-olide + H2O <=> 2,5-Dichloro-4-oxohex-2-enedioate (R06835, EC 3.1.1.45). Catalysed by carboxymethylenebutenolidase: HKBT1_2169, HKBT1_2910.
  cis-2-Chloro-4-carboxymethylenebut-2-en-1,4-olide => 2-Chloromaleylacetate. cis-2-Chloro-4-carboxymethylenebut-2-en-1,4-olide + H2O <=> 2-Chloromaleylacetate (R05511, EC 3.1.1.45). Catalysed by carboxymethylenebutenolidase: HKBT1_2169, HKBT1_2910.
  trans-4-Carboxymethylenebut-2-en-4-olide => 2-Maleylacetate. trans-4-Carboxymethylenebut-2-en-4-olide + H2O <=> 2-Maleylacetate (R06838, EC 3.1.1.45). Catalysed by carboxymethylenebutenolidase: HKBT1_2169, HKBT1_2910.
  cis-4-Carboxymethylenebut-2-en-4-olide => 2-Maleylacetate. cis-4-Carboxymethylenebut-2-en-4-olide + H2O <=> 2-Maleylacetate (R03893, EC 3.1.1.45). Catalysed by carboxymethylenebutenolidase: HKBT1_2169, HKBT1_2910.
  Protoanemonin => cis-Acetylacrylate. Protoanemonin + H2O <=> cis-Acetylacrylate (R05510, EC 3.1.1.45). Catalysed by carboxymethylenebutenolidase: HKBT1_2169, HKBT1_2910.
  beta-1,2,3,4,5,6-Hexachlorocyclohexane => beta-2,3,4,5,6-Pentachlorocyclohexanol. beta-1,2,3,4,5,6-Hexachlorocyclohexane + H2O <=> beta-2,3,4,5,6-Pentachlorocyclohexanol + Hydrochloric acid (R07669, EC 3.8.1.5). Catalysed by haloalkane dehalogenase: HKBT1_1922, HKBT1_2416, dhaA.
  beta-2,3,4,5,6-Pentachlorocyclohexanol => beta-2,3,5,6-Tetrachloro-1,4-cyclohexanediol. beta-2,3,4,5,6-Pentachlorocyclohexanol + H2O <=> beta-2,3,5,6-Tetrachloro-1,4-cyclohexanediol + Hydrochloric acid (R07670, EC 3.8.1.5). Catalysed by haloalkane dehalogenase: HKBT1_1922, HKBT1_2416, dhaA.
  2,3,5-Trichlorodienelactone => 2,3,5-Trichloromaleylacetate. 2,3,5-Trichlorodienelactone + H2O <=> 2,3,5-Trichloromaleylacetate (R09136, EC 3.1.1.45). Catalysed by carboxymethylenebutenolidase: HKBT1_2169, HKBT1_2910.
